1056_or_mb1_mdr_rdr_dp_mb2_lib_bz_fix (JorgeAEP/JorgeEspejel_MasterThesis): Glycine, serine and threonine metabolism
Organism: an organism or community that the file does not name
3 reactions and 4 genes.
The model file names no subsystems; reactions are grouped by the subsystem or pathway that their identifiers have in BiGG, VMH, KEGG or MetaCyc, so a group may be only a fragment of its pathway.

reaction | equation | compartment | EC | gene rule | PMID
BEF | Betaine aldehyde + FAD + H2O -> FADH2 + Glycine betaine + H+ | cytosol | - | LGNGDG_01717 | -
BETALDHx: Betaine-aldehyde dehydrogenase | Betaine aldehyde + H2O + NAD+ -> Glycine betaine + 2 H+ + NADH | cytosol | 1.2.1.8 | LGNGDG_02641 or LGNGDG_04116 | -
SER_AL: L-serine ammonia-lyase | L-Serine -> H+ + Ammonia + Pyruvate | cytosol | 4.3.1.15, 4.3.1.17, 4.3.1.19 | LGNGDG_01050 | -

Genes: LGNGDG_01717, LGNGDG_02641, LGNGDG_04116, LGNGDG_01050